toxoflavin biosynthesis in an organism or community that the file does not name
Subsystem of YL27 (AGStecher/OMM12-Resource), a genome-scale metabolic model of an organism or community that the file does not name. It holds 4 reactions and 2 genes.

1. GTP 7,8-8,9-dihydrolase (diphosphate-forming) (rxn00300_c0), EC 3.5.4.25
   3 H2O + GTP → 3 H+ + PPi + Formate + 2,5-Diamino-6-(5'-phosphoribosylamino)-4-pyrimidineone  (cytosol)
   Genes: QQR09251_1
   KEGG R00425; MetaNetX MNXR100455

2. 2,5-Diamino-6-hydroxy-4-(5-phosphoribosylamino)-pyrimidine 2-aminohydrolase (rxn02475_c0), EC 3.5.4.26
   H+ + H2O + 2,5-Diamino-6-(5'-phosphoribosylamino)-4-pyrimidineone → NH3 + 5-Amino-6--5-phosphoribosylaminouracil  (cytosol)
   Genes: QQR08517_1
   KEGG R03459; MetaNetX MNXR97435

3. 5-amino-6-(5-phosphoribitylamino)uracil:NADP+ 1'-oxidoreductase (rxn02474_c0), EC 1.1.1.193
   NADP + 5-Amino-6--5-phosphoribitylaminouracil ⇌ H+ + NADPH + 5-Amino-6--5-phosphoribosylaminouracil  (cytosol)
   Genes: QQR08517_1
   KEGG R03458; MetaNetX MNXR95898

4. 2,5-diamino-6-ribitylamino-4(3H)-pyrimidinone 5'-phosphate deaminase (rxn10506_c0), EC 3.5.4.26
   H+ + H2O + 2,5-diamino-6-ribitylamino-4(3H)-pyrimidinone 5'-phosphate → NH3 + 5-Amino-6--5-phosphoribitylaminouracil  (cytosol)
   Genes: QQR08517_1
   KEGG R09377; MetaNetX MNXR112805

Genes: QQR09251_1, QQR08517_1